A KEGG organism pathway
Organism: Haemophilus influenzae Hi375 (Prokaryotes > Bacteria > other Gammaproteobacteria > Haemophilus)
Derived from the reference map by orthology, which does not show that the pathway is active here.

Genes
NF38_05780: endonuclease III [K10773; EC 3.2.2.-, 4.2.99.18]
NF38_05395: uracil-DNA glycosylase [K03648; EC 3.2.2.27]
NF38_01160: adenine glycosylase [K03575; EC 3.2.2.31]
NF38_00235: formamidopyrimidine-DNA glycosylase [K10563; EC 3.2.2.23, 4.2.99.18]
NF38_01855: DNA-3-methyladenine glycosidase [K01246; EC 3.2.2.20]
NF38_05280: exodeoxyribonuclease III [K01142; EC 3.1.11.2]
NF38_00665: DNA polymerase I [K02335; EC 2.7.7.7]
NF38_08075: ssDNA exonuclease RecJ [K07462; EC 3.1.-.-]
ligA (NF38_08610): NAD-dependent DNA ligase LigA [K01972; EC 6.5.1.2]

This pathway is Base excision repair - Haemophilus influenzae Hi375.
KEGG pathway hih03410
Class: Genetic Information Processing > Replication and repair
